One subsystem of AGORA2 Helicobacter pylori Aklavik86, a genome-scale metabolic model of Helicobacter pylori Aklavik86, version 2.01: 119 reactions and 103 genes.
Reactions are grouped by the subsystem they have in other AGORA2 strains.

- ATP + H2O => ADP + H+ + phosphate in the cytoplasm. Demand for ATP, Cytosolic, no gene assigned.
- => DNA replication in the cytoplasm. DNA replication, encoded by (WP_015086777.1 or HPAKL86_RS01800) and HPAKL86_RS00270 and unknown gene and HPAKL86_RS03780 and (WP_015087612.1 or HPAKL86_RS06725) and unknown genes and HPAKL86_RS05945 and (HPAKL86_RS07125 or WP_015087680.1) and unknown genes and (WP_015087198.1 or HPAKL86_RS04225) and HPAKL86_RS00865 and HPAKL86_RS04265 and unknown genes and HPAKL86_RS04220 and unknown genes and (WP_015087105.1 or HPAKL86_RS03710) and unknown gene.
- => Protein biosynthesis in the cytoplasm. Protein biosynthesis, encoded by HPAKL86_RS05480 and HPAKL86_RS01000 and HPAKL86_RS01420 and HPAKL86_RS06085 and HPAKL86_RS00565 and HPAKL86_RS01900 and HPAKL86_RS04175 and HPAKL86_RS01425 and HPAKL86_RS01035 and HPAKL86_RS06730 and HPAKL86_RS00905 and HPAKL86_RS04790 and HPAKL86_RS04025 and unknown genes and HPAKL86_RS06705 and HPAKL86_RS00995 and HPAKL86_RS04335 and HPAKL86_RS01600 and HPAKL86_RS00940 and HPAKL86_RS02380 and HPAKL86_RS01400 and HPAKL86_RS02400 and HPAKL86_RS01375 and HPAKL86_RS01620 and HPAKL86_RS05545 and HPAKL86_RS01030 and (HPAKL86_RS04915 or WP_041200282.1) and HPAKL86_RS01105 and HPAKL86_RS00915 and HPAKL86_RS05160 and HPAKL86_RS06550 and HPAKL86_RS04840 and HPAKL86_RS00950 and HPAKL86_RS02965 and HPAKL86_RS01445 and HPAKL86_RS00965 and HPAKL86_RS00970 and HPAKL86_RS01885 and HPAKL86_RS06645 and HPAKL86_RS03195 and HPAKL86_RS04075 and HPAKL86_RS01025 and HPAKL86_RS00925 and HPAKL86_RS03410 and HPAKL86_RS00955 and HPAKL86_RS01625 and HPAKL86_RS00935 and HPAKL86_RS00980 and HPAKL86_RS01405 and HPAKL86_RS04855 and HPAKL86_RS05695 and HPAKL86_RS06585 and HPAKL86_RS01045 and HPAKL86_RS02370 and HPAKL86_RS00945 and HPAKL86_RS04275 and HPAKL86_RS00910 and HPAKL86_RS06765 and HPAKL86_RS01895 and HPAKL86_RS05280 and HPAKL86_RS03535 and HPAKL86_RS01410 and HPAKL86_RS00930 and unknown gene and HPAKL86_RS00920 and HPAKL86_RS00960 and HPAKL86_RS01020 and HPAKL86_RS06185 and HPAKL86_RS00990 and HPAKL86_RS05475 and HPAKL86_RS00985 and (HPAKL86_RS05415 or WP_015087402.1) and HPAKL86_RS06720 and HPAKL86_RS05700 and HPAKL86_RS00975 and HPAKL86_RS03985.
- => RNA transcription in the cytoplasm. RNA transcription, encoded by unknown genes and HPAKL86_RS07075 and HPAKL86_RS02395 and (HPAKL86_RS01100 or WP_015086672.1) and unknown gene and HPAKL86_RS01415 and (WP_015086751.1 or HPAKL86_RS01645) and HPAKL86_RS04470 and HPAKL86_RS01415 and HPAKL86_RS01040 and (HPAKL86_RS04355 or WP_015087221.1).
Boundary reactions, cytoplasm, leaves the system: 4-Hydroxy-benzyl alcohol; 5-deoxyribose; 5-Methylthio-D-ribose; S-Adenosyl-4-methylthio-2-oxobutanoate; Sodium; Biotin; 5-Deoxyadenosine; L-homocysteine; KDO(2)-lipid IV(A) with laurate.
Boundary reactions, cytoplasm, both ways: 4,5-dihydroxy-2,3-pentanedione; Produced biomass; Sulfur.
Boundary reactions, extracellular, both ways: chenodeoxycholate; Acetate; Acetoacetate; Adenine; Adenosylcobalamin; 2-Oxoglutarate; L-alanine; L-alanyl-L-aspartate; L-alanyl-L-glutamine; L-alanyl-L-glutamate; L-alanylglycine; L-alanyl-L-histidine; L-alanyl-L-leucine; L-alanyl-L-threonine; L-arginine; L-asparagine; L-aspartate; Biotin; Butyrate; calcium(2+); Cadmium; L-cysteinylglycine; Cholate; Chloride; Carbon dioxide; Co2+; Cu2+; L-cysteine; deoxycholic acid; glycochenodeoxycholate; Fe2+; Fe3+; Folate; Fumarate; D-Galactose; glycocholate; D-glucose; D-gluconate; L-glutamine; L-glutamate; Glycine; Glycyl-L-asparagine; Glycyl-L-aspartate; glycine betaine; Glycerol; Gly-Cys; Glycyl-L-glutamine; Glycyl-L-glutamate; Glycylleucine; Glycyl-L-methionine; Glycylphenylalanine; Glycylproline; Glycyl-L-tyrosine; proton; Water; Hydrogen sulfide; Hg2+; L-histidine; Hypoxanthine; L-isoleucine; potassium; L-lactate; L-leucine; L-malate; D-Methionine; L-methionine; L-methionyl-L-alanine; L-methionine-R-sulfoxide; L-Methionine Sulfoxide; magnesium; Mn2+; Menaquinone 8; Sodium; Nicotinamide; Ammonium; nickel; Nitrite; O2; Lead; L-phenylalanine; Protoheme; hydrogenphosphate; Pimelate; (R)-Pantothenate; Diphosphate; L-proline; Putrescine; Pyridoxine; Pyruvate; Riboflavin; L-serine; sulfate; Spermidine; Succinate; Taurine; taurocholate; taurochenodeoxycholate; Taurodeoxycholic acid; Thiamin; Thymidine; Urea; L-valine; Zinc.

Subsystem: Exchange/demand reaction